The Consensus Genome-Scale Metabolic Model of Yeast (hongzhonglu/digital_cell_course): Pyrimidine metabolism
Organism: Saccharomyces cerevisiae S288C
50 reactions and 28 genes.

- 2 ATP + bicarbonate + H2O + L-glutamine -> 2 ADP + carbamoyl phosphate + 2 H+ + L-glutamate + phosphate in the cytoplasm. carbamoyl-phosphate synthase (glutamine-hydrolysing) (EC 2.1.3.2, 6.3.5.5), encoded by URA2 and CPA2 and CPA1.
- carbamoyl phosphate + L-aspartate -> H+ + N-carbamoyl-L-aspartate + phosphate in the cytoplasm. aspartate carbamoyltransferase (EC 2.1.3.2, 6.3.5.5), encoded by URA2.
- (S)-dihydroorotate + H2O <-> H+ + N-carbamoyl-L-aspartate in the cytoplasm. dihydroorotase (EC 3.5.2.3), encoded by URA4. PMID 2897615.
- dCMP + H+ + H2O <-> ammonium + dUMP in the cytoplasm. dCMP deaminase (EC 3.5.4.12), encoded by DCD1.
- 5,10-methylenetetrahydrofolate + dUMP -> dihydrofolic acid + dTMP in the cytoplasm. thymidylate synthase (EC 2.1.1.45), encoded by CDC21.
- dUMP + H2O -> 2'-deoxyuridine + phosphate in the cytoplasm. 5'-nucleotidase (dUMP), no gene assigned.
- 2'-deoxyuridine + ATP -> ADP + dUMP + H+ in the cytoplasm. deoxyuridine kinase (ATP:deoxyuridine), no gene assigned.
- (S)-dihydroorotate + fumarate -> orotate + succinate in the cytoplasm. dihydoorotic acid dehydrogenase (EC 1.3.98.1), encoded by URA1. PMID 1409592.
- diphosphate + orotidine 5'-(dihydrogen phosphate) <-> orotate + PRPP in the cytoplasm. orotate phosphoribosyltransferase (EC 2.4.2.10), encoded by URA5 or URA10.
- H2O + UDP -> H+ + phosphate + UMP in the cytoplasm. nucleoside diphosphatase (EC 3.6.1.5), encoded by YND1. PMID 10409709.
- ATP + UMP -> ADP + UDP in the cytoplasm. UMP kinase (EC 2.7.4.14), encoded by URA6.
- H2O + UDP -> H+ + phosphate + UMP in the Golgi. nucleoside diphosphatase (EC 3.6.1.42), encoded by GDA1.
- ATP + dTDP -> ADP + dTTP in the cytoplasm. nucleoside diphosphate kinase (EC 2.7.4.6), encoded by YNK1.
- ATP + dUDP <-> ADP + dUTP in the cytoplasm. nucleoside diphosphate kinase (EC 2.7.4.6), encoded by YNK1.
- dUTP + H2O -> diphosphate + dUMP + H+ in the cytoplasm. dUTP diphosphatase (EC 3.6.1.23), encoded by HAM1 or DUT1.
- ATP + UDP -> ADP + UTP in the cytoplasm. nucleoside-diphosphate kinase (ATP:UDP) (EC 2.7.4.6), encoded by YNK1.
- ATP + H2O + L-glutamine + UTP -> ADP + CTP + 2 H+ + L-glutamate + phosphate in the cytoplasm. CTP synthase (glutamine) (EC 6.3.4.2), encoded by URA7 or URA8.
- CTP + H2O -> CDP + H+ + phosphate in the cytoplasm. nucleoside triphosphatase (EC 3.6.1.5), encoded by YND1.
- CDP + H2O -> CMP + H+ + phosphate in the cytoplasm. nucleoside diphosphatase (EC 3.6.1.5), encoded by YND1.
- ATP + CDP -> ADP + CTP in the cytoplasm. nucleoside diphosphate kinase (EC 2.7.4.6), encoded by YNK1.
- CTP + H+ + TRX1 -> dCTP + H2O + TRX1 disulphide in the cytoplasm. ribonucleoside-triphosphate reductase (CTP), encoded by TRX2. alternative MetaNetX ID MNXR137378 (PR #220) | model.S(601,742) curated (PR #222)
- CDP + H+ + TRX1 -> dCDP + H2O + TRX1 disulphide in the cytoplasm. ribonucleotide reductase (EC 1.17.4.1), encoded by RNR1 or RNR4 or RNR3 or RNR2. alternative MetaNetX ID MNXR137339 (PR #220) | model.S(601,747) curated (PR #222)
- ATP + dCDP -> ADP + dCTP in the cytoplasm. nucleoside diphosphate kinase (EC 2.7.4.6), encoded by YNK1.
- ATP + dCMP <-> ADP + dCDP in the cytoplasm. cytidylate kinase (dCMP), encoded by URA6.
- ammonium + ATP + UTP -> ADP + CTP + 2 H+ + phosphate in the cytoplasm. CTP synthase (NH3) (EC 6.3.4.2), encoded by URA7 or URA8.
- H2O + UTP -> H+ + phosphate + UDP in the cytoplasm. nucleoside triphosphatase (EC 3.6.1.5), encoded by YND1. PMID 10409709.
- H+ + UTP + TRX1 -> dUTP + H2O + TRX1 disulphide in the cytoplasm. ribonucleoside-triphosphate reductase (UTP), encoded by TRX2. alternative MetaNetX ID MNXR137379 (PR #220) | model.S(601,744) curated (PR #222)
- H+ + orotidine 5'-(dihydrogen phosphate) -> CO2 + UMP in the cytoplasm. orotidine-5'-phosphate decarboxylase (EC 4.1.1.23), encoded by URA3.
- CDP + H+ + TRX1 -> dCDP + H2O + TRX1 disulphide in the nucleus. ribonucleotide reductase (EC 1.17.4.1), encoded by RNR1 or RNR4 or RNR3 or RNR2. alternative MetaNetX ID MNXR137339 (PR #220) | model.S(607,748) curated (PR #222)
- CMP + H2O -> cytosine + ribose-5-phosphate in the cytoplasm. CMP nucleosidase, no gene assigned.
- ribose-5-phosphate + uracil <-> H2O + pseudouridine 5'-phosphate in the cytoplasm. yUMP synthetase (EC 5.4.99.-, 5.4.99.25, 5.4.99.44, 5.4.99.45), encoded by DEG1 or PUS2 or PUS4 or PUS1.
- ATP + CMP -> ADP + CDP in the cytoplasm. cytidylate kinase (CMP), encoded by URA6.
- H2O + uridine 2'-phosphate -> phosphate + uridine in the cytoplasm. alkaline phosphatase (EC 3.1.3.-), no gene assigned. added after the Biolog update (PR #149); rhea:37355;uridine 2'-phosphate_P Source
- phosphate + uridine <-> alpha-D-ribose 1-phosphate(2-) + uracil in the cytoplasm. pyrimidine-nucleoside phosphorylase (uracil), no gene assigned.
- H2O + uridine -> D-ribose + uracil in the cytoplasm. uridine hydrolase (EC 3.2.2.3), encoded by URH1. PMID 23670538.
- H2O + 3'-UMP -> phosphate + uridine in the cytoplasm. Uridine 3'-monophosphate phosphohydrolase (EC 3.1.3.6), no gene assigned. added after the Biolog update (PR #149); rhea:27890;3'-UMP_P Source
- H2O + cytidine 2'-phosphate -> cytidine + phosphate in the cytoplasm. alkaline phosphatase (EC 3.1.3.-), no gene assigned. added after the Biolog update (PR #149); rhea:37351;cytidine 2'-phosphate_P Source
- cytidine + H2O -> cytosine + D-ribose in the cytoplasm. cytidine nucleosidase (EC 3.2.2.3), encoded by URH1. New rxns from databases curation (PR #304)
- H2O + thymidine 3'-monophosphate -> phosphate + thymidine in the cytoplasm. deoxynucleotide 3'-phosphatase (EC 3.1.3.34), no gene assigned. added after the Biolog update (PR #149); rhea:37247;thymidine 3'-monophosphate_P Source
- ATP + thymidine -> ADP + dTMP + H+ in the cytoplasm. thymidine kinase (ATP:thymidine), no gene assigned.
- H2O + thymidine 5'-monophosphate -> phosphate + thymidine in the cytoplasm. nucleotide-specific phosphatase (thymidine 5'-monophosphate), no gene assigned. added after the Biolog update (PR #149); thymidine 5'-monophosphate_P Source
- ATP + CDP -> ADP + CTP in the mitochondrion. nucleoside diphosphate kinase (EC 2.7.4.6), encoded by YNK1. New rxns from databases curation (PR #304)
- ATP + dADP -> ADP + dATP in the mitochondrion. nucleoside diphosphate kinase (EC 2.7.4.6), encoded by YNK1. New rxns from databases curation (PR #304)
- ATP + dCDP -> ADP + dCTP in the mitochondrion. nucleoside diphosphate kinase (EC 2.7.4.6), encoded by YNK1. New rxns from databases curation (PR #304)
- ATP + dGDP -> ADP + dGTP in the mitochondrion. nucleoside diphosphate kinase (EC 2.7.4.6), encoded by YNK1. New rxns from databases curation (PR #304)
- ATP + dTDP -> ADP + dTTP in the mitochondrion. nucleoside diphosphate kinase (EC 2.7.4.6), encoded by YNK1. New rxns from databases curation (PR #304)
- ATP + GDP -> ADP + GTP in the mitochondrion. nucleoside diphosphate kinase (EC 2.7.4.6), encoded by YNK1. New rxns from databases curation (PR #304)
- ATP + IDP -> ADP + ITP in the mitochondrion. nucleoside diphosphate kinase (EC 2.7.4.6), encoded by YNK1. New rxns from databases curation (PR #304)
- ATP + dIDP <-> ADP + dITP in the mitochondrion. nucleoside diphosphate kinase (EC 2.7.4.6), encoded by YNK1. New rxns from databases curation (PR #304)
- ATP + dUDP <-> ADP + dUTP in the mitochondrion. nucleoside diphosphate kinase (EC 2.7.4.6), encoded by YNK1. New rxns from databases curation (PR #304)